One subsystem of SRR9222068.asm1 (Gibbons-Lab/2021_microbiome_course_data), a genome-scale metabolic model of an organism or community that the file does not name: 12 reactions and 3 genes.
The model file names no subsystems; reactions are grouped by the subsystem or pathway that their identifiers have in BiGG, VMH, KEGG or MetaCyc, so a group may be only a fragment of its pathway.

- H+ + NADPH + O2 + Stearoyl-CoA (n-C18:0CoA) → 2 H2O + NADP+ + Octadecenoyl-CoA (n-C18:1CoA) in the cytosol. Stearoyl CoA desaturase  n C180CoA   n C181CoA (EC 1.14.19.1), no gene assigned.
- ATP + CoA + Tetradecenoate (n-C14:1) → AMP + Diphosphate + Tetradecenoyl-CoA (n-C14:1CoA) in the cytosol. Fatty acid  CoA ligase  tetradecenoate (EC 6.2.1.3), encoded by k79_75_1.
- ATP + 8 CoA + 6 FAD + 7 H2O + Hexadecenoate (n-C16:1) + 7 NAD+ → 8 Acetyl-CoA + AMP + 6 FADH2 + 7 H+ + 7 NADH + Diphosphate in the cytosol. FAO11, no gene assigned.
- Acetyl-CoA + 8 H+ + 3 Malonyl CoA + 6 NADPH → 3 CO2 + 4 CoA + 2 H2O + 6 NADP+ + Octanoate (n-C8:0) in the cytosol. Fatty acid synthase  n C80   lumped reaction (EC 2.3.1.85), encoded by k79_192_44.
- 3 H+ + Malonyl CoA + 2 NADPH + Octanoate (n-C8:0) → CO2 + CoA + Decanoate (n-C10:0) + H2O + 2 NADP+ in the cytosol. Fatty acid synthase  n C100 (EC 2.3.1.85), encoded by k79_192_44.
- Decanoate (n-C10:0) + 3 H+ + Malonyl CoA + 2 NADPH → CO2 + CoA + Dodecanoate (n-C12:0) + H2O + 2 NADP+ in the cytosol. Fatty acid synthase  n C120 (EC 2.3.1.85), encoded by k79_192_44.
- Dodecanoate (n-C12:0) + 3 H+ + Malonyl CoA + 2 NADPH → CO2 + CoA + H2O + 2 NADP+ + Tetradecanoate (n-C14:0) in the cytosol. Fatty acid synthase  n C140 (EC 2.3.1.85), encoded by k79_152_129 or k79_192_44.
- 3 H+ + Malonyl CoA + 2 NADPH + Tetradecanoate (n-C14:0) → CO2 + CoA + H2O + Hexadecanoate (n-C16:0) + 2 NADP+ in the cytosol. Fatty acid synthase  n C160 (EC 2.3.1.85), encoded by k79_192_44.
- 3 H+ + Hexadecanoate (n-C16:0) + Malonyl CoA + 2 NADPH → CO2 + CoA + H2O + 2 NADP+ + Octadecanoate (n-C18:0) in the cytosol. Fatty acid synthase  n C180 (EC 2.3.1.85), encoded by k79_192_44.
- 4 H+ + Hexadecanoate (n-C16:0) + Malonyl CoA + 3 NADPH + O2 → CO2 + CoA + 3 H2O + 3 NADP+ + Octadecenoate (n-C18:1) in the cytosol. Fatty acid synthase  n C181, encoded by k79_192_44.
- 4 H+ + Malonyl CoA + 3 NADPH + O2 + Tetradecanoate (n-C14:0) → CO2 + CoA + 3 H2O + Hexadecenoate (n-C16:1) + 3 NADP+ in the cytosol. Fatty acid synthase  n C161, encoded by k79_192_44.
- ATP + CoA + Dodecanoate (n-C12:0) → AMP + Dodecanoyl-CoA (n-C12:0CoA) + Diphosphate in the cytosol. Long-Chain-Fatty-Acid Coenzyme A Ligase, encoded by k79_75_1.

Genes: k79_75_1, k79_192_44, k79_152_129

Subsystem: Fatty Acid Metabolism